# Metabolic pathways - Enoplosus armatus (old wife) (part 2 of 11)
KEGG pathway earm01100
Organism: Enoplosus armatus (old wife) (Eukaryotes > Animals > Fishes > other Teleostei)
Projected from a reference pathway through KEGG orthologs, so not all of it need apply to this organism.
Only part of this genome's gene assignments is listed here.

## Glycolysis (Embden-Meyerhof pathway), glucose => pyruvate (module M00001, complete in this genome)
Step 2: alpha-D-Glucose 6-phosphate <=> D-Fructose 6-phosphate (R13199, EC 5.3.1.9). Catalysed by glucose-6-phosphate isomerase: gpib (139285762), gpia (139286085).
Step 3: D-Fructose 6-phosphate <=> D-Fructose 1,6-bisphosphate. ATP + D-Fructose 6-phosphate <=> ADP + D-Fructose 1,6-bisphosphate (R00756, EC 2.7.1.11). Catalysed by 6-phosphofructokinase 1: pfkmb (139282974), pfkma (139289187), pfkla (139292926), 139296767, pfkpa (139304309).
Step 4: D-Fructose 1,6-bisphosphate <=> Glycerone phosphate + D-Glyceraldehyde 3-phosphate (R01068, EC 4.1.2.13). Catalysed by fructose-bisphosphate aldolase, class I: aldoca (139285930), aldob (139290990), aldocb (139295852), 139299721, aldoab (139303847).
Step 5: Glycerone phosphate <=> D-Glyceraldehyde 3-phosphate. D-Glyceraldehyde 3-phosphate <=> Glycerone phosphate (R01015, EC 5.3.1.1). Catalysed by triosephosphate isomerase (TIM): tpi1b (139289810), 139298705.
Step 6: D-Glyceraldehyde 3-phosphate <=> 3-Phospho-D-glyceroyl phosphate. D-Glyceraldehyde 3-phosphate + Orthophosphate + NAD+ <=> 3-Phospho-D-glyceroyl phosphate + NADH + H+ (R01061, EC 1.2.1.12). Catalysed by glyceraldehyde 3-phosphate dehydrogenase (phosphorylating): gapdh (139290253), 139299017; glyceraldehyde-3-phosphate dehydrogenase (phosphorylating), spermatogenic: gapdhs (139290090).
Step 7: 3-Phospho-D-glyceroyl phosphate <=> 3-Phospho-D-glycerate. ATP + 3-Phospho-D-glycerate <=> ADP + 3-Phospho-D-glyceroyl phosphate (R01512, EC 2.7.2.3). Catalysed by phosphoglycerate kinase: pgk1 (139295167).
Step 8: 3-Phospho-D-glycerate <=> 2-Phospho-D-glycerate. 2-Phospho-D-glycerate <=> 3-Phospho-D-glycerate (R01518, EC 5.4.2.11). Catalysed by 2,3-bisphosphoglycerate-dependent phosphoglycerate mutase: 139293996, pgam1b (139297334), pgam2 (139301137); bisphosphoglycerate/phosphoglycerate mutase: bpgm (139286687).
Step 9: 2-Phospho-D-glycerate <=> Phosphoenolpyruvate. 2-Phospho-D-glycerate <=> Phosphoenolpyruvate + H2O (R00658, EC 4.2.1.11). Catalysed by enolase 1/2/3: eno1b (139283302), eno1a (139289588), 139289815, 139298519, eno3 (139305604); enolase 4: eno4 (139294639).
Step 10: Phosphoenolpyruvate <=> Pyruvate. ATP + Pyruvate <=> ADP + Phosphoenolpyruvate (R00200, EC 2.7.1.40). Catalysed by pyruvate kinase: pkmb (139286028), pklr (139289667), pkma (139290670).

## Lysine degradation, lysine => saccharopine => acetoacetyl-CoA (module M00032, complete in this genome)
Step 1: L-Lysine <=> N6-(L-1,3-Dicarboxypropyl)-L-lysine. N6-(L-1,3-Dicarboxypropyl)-L-lysine + NADP+ + H2O <=> L-Lysine + 2-Oxoglutarate + NADPH + H+ (R00716, EC 1.5.1.8). Catalysed by alpha-aminoadipic semialdehyde synthase: aass (139286383).
Step 2: N6-(L-1,3-Dicarboxypropyl)-L-lysine <=> L-2-Aminoadipate 6-semialdehyde. N6-(L-1,3-Dicarboxypropyl)-L-lysine + NAD+ + H2O <=> L-Glutamate + L-2-Aminoadipate 6-semialdehyde + NADH + H+ (R02313, EC 1.5.1.9). Catalysed by alpha-aminoadipic semialdehyde synthase: aass.
Step 3: L-2-Aminoadipate 6-semialdehyde <=> L-2-Aminoadipate. L-2-Aminoadipate 6-semialdehyde + NAD+ + H2O <=> L-2-Aminoadipate + NADH + H+ (R03102, EC 1.2.1.31). Catalysed by aldehyde dehydrogenase family 7 member A1: aldh7a1 (139287807). Alternatively: L-2-Aminoadipate 6-semialdehyde + NADP+ + H2O <=> L-2-Aminoadipate + NADPH + H+ (R03103, EC 1.2.1.31). Catalysed by aldehyde dehydrogenase family 7 member A1: aldh7a1.
Step 4: L-2-Aminoadipate <=> 2-Oxoadipate. L-2-Aminoadipate + 2-Oxoglutarate <=> 2-Oxoadipate + L-Glutamate (R01939, EC 2.6.1.39). Catalysed by kynurenine/2-aminoadipate aminotransferase: aadat (139305761).
Step 5: 2-Oxoadipate + Enzyme N6-(lipoyl)lysine => [Dihydrolipoyllysine-residue succinyltransferase] S-glutaryldihydrolipoyllysine. 2-Oxoadipate + Enzyme N6-(lipoyl)lysine <=> [Dihydrolipoyllysine-residue succinyltransferase] S-glutaryldihydrolipoyllysine + CO2 (R01940, EC 1.2.4.-). Catalysed by 2-oxoadipate dehydrogenase E1 component: dhtkd1 (139286429). Alternatively: 2-Oxoadipate + Thiamin diphosphate <=> 4-Carboxy-1-hydroxybutyryl-ThPP + CO2 (R13166, EC 1.2.4.-). Catalysed by 2-oxoadipate dehydrogenase E1 component: dhtkd1. Then: 4-Carboxy-1-hydroxybutyryl-ThPP + Enzyme N6-(lipoyl)lysine <=> [Dihydrolipoyllysine-residue succinyltransferase] S-glutaryldihydrolipoyllysine + Thiamin diphosphate (R13167, EC 1.2.4.-). Catalysed by 2-oxoadipate dehydrogenase E1 component: dhtkd1.
Step 6: [Dihydrolipoyllysine-residue succinyltransferase] S-glutaryldihydrolipoyllysine => Glutaryl-CoA. Glutaryl-CoA + Enzyme N6-(dihydrolipoyl)lysine <=> CoA + [Dihydrolipoyllysine-residue succinyltransferase] S-glutaryldihydrolipoyllysine (R02571, EC 2.3.1.61). Catalysed by 2-oxoglutarate dehydrogenase E2 component (dihydrolipoamide succinyltransferase): dlst, 139302066.
Alternative to steps 5-6: 2-Oxoadipate <=> Glutaryl-CoA. 2-Oxoadipate + CoA + NAD+ <=> Glutaryl-CoA + CO2 + NADH + H+ (R01933, EC 1.2.1.-). Catalysed by dihydrolipoyl dehydrogenase: dldh; 2-oxoglutarate dehydrogenase E2 component (dihydrolipoamide succinyltransferase): dlst, 139302066; 2-oxoadipate dehydrogenase E1 component: dhtkd1.
Step 7: New starting compound: Enzyme N6-(dihydrolipoyl)lysine <=> Enzyme N6-(lipoyl)lysine. Reaction R07618 (dldh), as in step 6 of module M00009.
Step 8: From the product of step 6: Glutaryl-CoA <=> Crotonoyl-CoA. Glutaryl-CoA + Electron-transferring flavoprotein <=> Crotonoyl-CoA + Reduced electron-transferring flavoprotein + CO2 (R02488, EC 1.3.8.6). Catalysed by glutaryl-CoA dehydrogenase: gcdha (139297665), gcdhb (139299866).
Step 9: Crotonoyl-CoA <=> (S)-3-Hydroxybutanoyl-CoA. Reaction R03026 (echs1, ehhadh, hadhab, hadhaa), as in step 26 of module M00087.
Step 10: (S)-3-Hydroxybutanoyl-CoA <=> Acetoacetyl-CoA. Reaction R01975 (hadh, ehhadh), as in step 27 of module M00087.

## Leucine degradation, leucine => acetoacetate + acetyl-CoA (module M00036, complete in this genome)
Step 1: L-Leucine <=> 4-Methyl-2-oxopentanoate. L-Leucine + 2-Oxoglutarate <=> 4-Methyl-2-oxopentanoate + L-Glutamate (R01090, EC 2.6.1.42). Catalysed by branched-chain amino acid aminotransferase: bcat2 (139299827), bcat1 (139304988).
Step 2: 4-Methyl-2-oxopentanoate + Enzyme N6-(lipoyl)lysine => [Dihydrolipoyllysine-residue (2-methylpropanoyl)transferase] S-(3-methylbutanoyl)dihydrolipoyllysine. 4-Methyl-2-oxopentanoate + Thiamin diphosphate <=> 3-Methyl-1-hydroxybutyl-ThPP + CO2 (R07601, EC 1.2.4.4). Catalysed by 2-oxoisovalerate dehydrogenase E1 component subunit alpha: bckdha (139285312); 2-oxoisovalerate dehydrogenase E1 component subunit beta: bckdhb (139289968). Then: 3-Methyl-1-hydroxybutyl-ThPP + Enzyme N6-(lipoyl)lysine <=> [Dihydrolipoyllysine-residue (2-methylpropanoyl)transferase] S-(3-methylbutanoyl)dihydrolipoyllysine + Thiamin diphosphate (R07602, EC 1.2.4.4). Catalysed by 2-oxoisovalerate dehydrogenase E1 component subunit alpha: bckdha; 2-oxoisovalerate dehydrogenase E1 component subunit beta: bckdhb.
Step 3: [Dihydrolipoyllysine-residue (2-methylpropanoyl)transferase] S-(3-methylbutanoyl)dihydrolipoyllysine <=> 3-Methylbutanoyl-CoA + Enzyme N6-(dihydrolipoyl)lysine. 3-Methylbutanoyl-CoA + Enzyme N6-(dihydrolipoyl)lysine <=> CoA + [Dihydrolipoyllysine-residue (2-methylpropanoyl)transferase] S-(3-methylbutanoyl)dihydrolipoyllysine (R04097, EC 2.3.1.168). Catalysed by 2-oxoisovalerate dehydrogenase E2 component (dihydrolipoyl transacylase): dbt (139287619).
Step 4: Enzyme N6-(dihydrolipoyl)lysine <=> Enzyme N6-(lipoyl)lysine. Reaction R07618 (dldh), as in step 6 of module M00009.
Step 5: From the product of step 3: 3-Methylbutanoyl-CoA <=> 3-Methylcrotonyl-CoA. 3-Methylbutanoyl-CoA + FAD <=> 3-Methylcrotonyl-CoA + FADH2 (R04095, EC 1.3.8.7). Catalysed by acyl-CoA dehydrogenase: acadm.
Step 6: 3-Methylcrotonyl-CoA <=> 3-Methylglutaconyl-CoA. ATP + 3-Methylcrotonyl-CoA + HCO3- <=> ADP + Orthophosphate + 3-Methylglutaconyl-CoA (R04138, EC 6.4.1.4). Catalysed by 3-methylcrotonyl-CoA carboxylase beta subunit: mccc2 (139284032), 139287898.
Step 7: 3-Methylglutaconyl-CoA <=> (S)-3-Hydroxy-3-methylglutaryl-CoA. (S)-3-Hydroxy-3-methylglutaryl-CoA <=> 3-Methylglutaconyl-CoA + H2O (R02085, EC 4.2.1.18). Catalysed by methylglutaconyl-CoA hydratase: auh (139301125).
Step 8: (S)-3-Hydroxy-3-methylglutaryl-CoA <=> Acetoacetate. (S)-3-Hydroxy-3-methylglutaryl-CoA <=> Acetyl-CoA + Acetoacetate (R01360, EC 4.1.3.4). Catalysed by hydroxymethylglutaryl-CoA lyase: hmgcll1 (139294350), hmgcl (139297521).

## Gluconeogenesis, oxaloacetate => fructose-6P (module M00003, complete in this genome)
Step 1: Oxaloacetate <=> Phosphoenolpyruvate. GTP + Oxaloacetate <=> GDP + Phosphoenolpyruvate + CO2 (R00431, EC 4.1.1.32). Catalysed by phosphoenolpyruvate carboxykinase (GTP): pck1 (139282285), pck2 (139303940). Alternatively: ITP + Oxaloacetate <=> IDP + Phosphoenolpyruvate + CO2 (R00726, EC 4.1.1.32). Catalysed by phosphoenolpyruvate carboxykinase (GTP): pck1, pck2.
Step 2: Phosphoenolpyruvate <=> 2-Phospho-D-glycerate. Reaction R00658 (eno1b, eno1a, 139289815, 139298519, eno3, eno4), as in step 9 of module M00001.
Step 3: 2-Phospho-D-glycerate <=> 3-Phospho-D-glycerate. Reaction R01518 (139293996, pgam1b, pgam2, bpgm), as in step 8 of module M00001.
Step 4: 3-Phospho-D-glycerate <=> 3-Phospho-D-glyceroyl phosphate. Reaction R01512 (pgk1), as in step 7 of module M00001.
Step 5: 3-Phospho-D-glyceroyl phosphate <=> D-Glyceraldehyde 3-phosphate. Reaction R01061 (gapdh, 139299017, gapdhs), as in step 6 of module M00001.
Step 6: D-Glyceraldehyde 3-phosphate <=> Glycerone phosphate. Reaction R01015 (tpi1b, 139298705), as in step 5 of module M00001.
Step 7: Glycerone phosphate + D-Glyceraldehyde 3-phosphate <=> D-Fructose 1,6-bisphosphate. Reaction R01068 (aldoca, aldob, aldocb, 139299721, aldoab), as in step 4 of module M00001.
Step 8: D-Fructose 1,6-bisphosphate <=> D-Fructose 6-phosphate. D-Fructose 1,6-bisphosphate + H2O <=> D-Fructose 6-phosphate + Orthophosphate (R00762, EC 3.1.3.11). Catalysed by fructose-1,6-bisphosphatase I: 139283995, fbp2 (139284233), fbp1b (139301145).

## De novo purine biosynthesis, PRPP + glutamine => IMP (module M00048, complete in this genome)
Step 1: 5-Phospho-alpha-D-ribose 1-diphosphate + L-Glutamine <=> 5-Phosphoribosylamine. 5-Phosphoribosylamine + Diphosphate + L-Glutamate <=> L-Glutamine + 5-Phospho-alpha-D-ribose 1-diphosphate + H2O (R01072, EC 2.4.2.14). Catalysed by amidophosphoribosyltransferase: ppat (139287517).
Step 2: 5-Phosphoribosylamine <=> 5'-Phosphoribosylglycinamide. ATP + 5-Phosphoribosylamine + Glycine <=> ADP + Orthophosphate + 5'-Phosphoribosylglycinamide (R04144, EC 6.3.4.13). Catalysed by phosphoribosylamine--glycine ligase / phosphoribosylglycinamide formyltransferase / phosphoribosylformylglycinamidine cyclo-ligase: gart (139306519).
Step 3: 5'-Phosphoribosylglycinamide <=> 5'-Phosphoribosyl-N-formylglycinamide. 10-Formyltetrahydrofolate + 5'-Phosphoribosylglycinamide <=> Tetrahydrofolate + 5'-Phosphoribosyl-N-formylglycinamide (R04325, EC 2.1.2.2). Catalysed by phosphoribosylamine--glycine ligase / phosphoribosylglycinamide formyltransferase / phosphoribosylformylglycinamidine cyclo-ligase: gart.
Step 4: 5'-Phosphoribosyl-N-formylglycinamide <=> 2-(Formamido)-N1-(5'-phosphoribosyl)acetamidine. ATP + 5'-Phosphoribosyl-N-formylglycinamide + L-Glutamine + H2O <=> ADP + Orthophosphate + 2-(Formamido)-N1-(5'-phosphoribosyl)acetamidine + L-Glutamate (R04463, EC 6.3.5.3). Catalysed by phosphoribosylformylglycinamidine synthase: pfas (139287997).
Step 5: 2-(Formamido)-N1-(5'-phosphoribosyl)acetamidine <=> Aminoimidazole ribotide. ATP + 2-(Formamido)-N1-(5'-phosphoribosyl)acetamidine <=> ADP + Orthophosphate + Aminoimidazole ribotide (R04208, EC 6.3.3.1). Catalysed by phosphoribosylamine--glycine ligase / phosphoribosylglycinamide formyltransferase / phosphoribosylformylglycinamidine cyclo-ligase: gart.
Step 6: Aminoimidazole ribotide <=> 5-Carboxyamino-1-(5-phospho-D-ribosyl)imidazole. Reaction R07404.
Step 7: 5-Carboxyamino-1-(5-phospho-D-ribosyl)imidazole <=> 1-(5-Phospho-D-ribosyl)-5-amino-4-imidazolecarboxylate. Reaction R07405.
Step 8: 1-(5-Phospho-D-ribosyl)-5-amino-4-imidazolecarboxylate <=> 1-(5'-Phosphoribosyl)-5-amino-4-(N-succinocarboxamide)-imidazole. Reaction R04591.
Step 9: 1-(5'-Phosphoribosyl)-5-amino-4-(N-succinocarboxamide)-imidazole <=> 1-(5'-Phosphoribosyl)-5-amino-4-imidazolecarboxamide. 1-(5'-Phosphoribosyl)-5-amino-4-(N-succinocarboxamide)-imidazole <=> Fumarate + 1-(5'-Phosphoribosyl)-5-amino-4-imidazolecarboxamide (R04559, EC 4.3.2.2). Catalysed by adenylosuccinate lyase: adsl (139300028).
Step 10: 1-(5'-Phosphoribosyl)-5-amino-4-imidazolecarboxamide <=> 1-(5'-Phosphoribosyl)-5-formamido-4-imidazolecarboxamide. 10-Formyltetrahydrofolate + 1-(5'-Phosphoribosyl)-5-amino-4-imidazolecarboxamide <=> Tetrahydrofolate + 1-(5'-Phosphoribosyl)-5-formamido-4-imidazolecarboxamide (R04560, EC 2.1.2.3). Catalysed by phosphoribosylaminoimidazolecarboxamide formyltransferase / IMP cyclohydrolase: atic (139284431).
Step 11: 1-(5'-Phosphoribosyl)-5-formamido-4-imidazolecarboxamide <=> IMP. IMP + H2O <=> 1-(5'-Phosphoribosyl)-5-formamido-4-imidazolecarboxamide (R01127, EC 3.5.4.10). Catalysed by phosphoribosylaminoimidazolecarboxamide formyltransferase / IMP cyclohydrolase: atic.

## Heparan sulfate degradation (module M00078, complete in this genome)
Step 1: Heparan sulfate <=> (GlcA)2 (GlcN)1 (GlcNAc)1 (LIdoA)1 (S)4. Heparan sulfate + H2O <=> Heparan sulfate + G13034 (R07811, EC 3.2.1.166, 3.2.1.-). Catalysed by heparanase: hpse (139301620); heparanase 2: hpse2 (139294419).
Step 2: (GlcA)2 (GlcN)1 (GlcNAc)1 (LIdoA)1 (S)4 <=> (GlcA)2 (GlcN)1 (GlcNAc)1 (LIdoA)1 (S)3. G13034 + H2O <=> G13035 + Sulfate (R07812, EC 3.1.6.13). Catalysed by iduronate 2-sulfatase: ids (139291557).
Step 3: (GlcA)2 (GlcN)1 (GlcNAc)1 (LIdoA)1 (S)3 <=> (GlcA)2 (GlcN)1 (GlcNAc)1 (S)3. G13035 + H2O <=> G13036 + L-Iduronic acid (R07813, EC 3.2.1.76). Catalysed by L-iduronidase: idua (139284066).
Step 4: (GlcA)2 (GlcN)1 (GlcNAc)1 (S)3 <=> (GlcA)2 (GlcN)1 (GlcNAc)1 (S)2. G13036 + H2O <=> G13037 + Sulfate (R07814, EC 3.10.1.1). Catalysed by N-sulfoglucosamine sulfohydrolase: sgsh (139297567).
Step 5: (GlcA)2 (GlcN)1 (GlcNAc)1 (S)2 <=> (GlcA)2 (GlcNAc)2 (S)2. Acetyl-CoA + G13037 <=> CoA + G13038 (R07815, EC 2.3.1.78). Catalysed by heparan-alpha-glucosaminide N-acetyltransferase: 139294618, hgsnat (139296439).
Step 6: (GlcA)2 (GlcNAc)2 (S)2 <=> (GlcA)2 (GlcNAc)1 (S)2. G13038 + H2O <=> G13039 + N-Acetyl-D-glucosamine (R07816, EC 3.2.1.50). Catalysed by alpha-N-acetylglucosaminidase: naglu (139303735).
Step 7: (GlcA)2 (GlcNAc)1 (S)2 <=> (GlcA)2 (GlcNAc)1 (S)1. Reaction R07817.
Step 8: (GlcA)2 (GlcNAc)1 (S)1 <=> (GlcA)1 (GlcNAc)1 (S)1. G13040 + H2O <=> G09660 + D-Glucuronate (R07818, EC 3.2.1.31). Catalysed by beta-glucuronidase: gusb (139295317).
Step 9: (GlcA)1 (GlcNAc)1 (S)1 <=> (GlcA)1 (GlcNAc)1. G09660 + H2O <=> G02632 + Sulfate (R07819, EC 3.1.6.14). Catalysed by N-acetylglucosamine-6-sulfatase: gnsb (139301184), gnsa (139305143).

## beta-Oxidation, peroxisome, VLCFA (module M00861, complete in this genome)
Step 1: (6Z,9Z,12Z,15Z,18Z,21Z)-Tetracosahexaenoyl-CoA => (2E,6Z,9Z,12Z,15Z,18Z,21Z)-Tetracosaheptaenoyl-CoA. (6Z,9Z,12Z,15Z,18Z,21Z)-Tetracosahexaenoyl-CoA + Oxygen <=> (2E,6Z,9Z,12Z,15Z,18Z,21Z)-Tetracosaheptaenoyl-CoA + Hydrogen peroxide (R07934, EC 1.3.3.6). Catalysed by acyl-CoA oxidase: acox1, acox3.
Step 2: (2E,6Z,9Z,12Z,15Z,18Z,21Z)-Tetracosaheptaenoyl-CoA => (3R,6Z,9Z,12Z,15Z,18Z,21Z)-3-Hydroxytetracosahexaenoyl-CoA. (3R,6Z,9Z,12Z,15Z,18Z,21Z)-3-Hydroxytetracosahexaenoyl-CoA <=> (2E,6Z,9Z,12Z,15Z,18Z,21Z)-Tetracosaheptaenoyl-CoA + H2O (R07935, EC 4.2.1.119). Catalysed by (3R)-3-hydroxyacyl-CoA dehydrogenase / 3a,7a,12a-trihydroxy-5b-cholest-24-enoyl-CoA hydratase / enoyl-CoA hydratase 2: hsd17b4 (139283683).
Step 3: (3R,6Z,9Z,12Z,15Z,18Z,21Z)-3-Hydroxytetracosahexaenoyl-CoA => (6Z,9Z,12Z,15Z,18Z,21Z)-3-Oxotetracosahexaenoyl-CoA. (3R,6Z,9Z,12Z,15Z,18Z,21Z)-3-Hydroxytetracosahexaenoyl-CoA + NAD+ <=> (6Z,9Z,12Z,15Z,18Z,21Z)-3-Oxotetracosahexaenoyl-CoA + NADH + H+ (R07936, EC 1.1.1.-). Catalysed by (3R)-3-hydroxyacyl-CoA dehydrogenase / 3a,7a,12a-trihydroxy-5b-cholest-24-enoyl-CoA hydratase / enoyl-CoA hydratase 2: hsd17b4.
Step 4: (6Z,9Z,12Z,15Z,18Z,21Z)-3-Oxotetracosahexaenoyl-CoA => (4Z,7Z,10Z,13Z,16Z,19Z)-Docosahexaenoyl-CoA. (4Z,7Z,10Z,13Z,16Z,19Z)-Docosahexaenoyl-CoA + Acetyl-CoA <=> CoA + (6Z,9Z,12Z,15Z,18Z,21Z)-3-Oxotetracosahexaenoyl-CoA (R07937, EC 2.3.1.16, 2.3.1.176). Catalysed by acetyl-CoA acyltransferase 1: acaa1; sterol carrier protein 2: scp2a (139296544).
Step 5: New starting compound: (6Z,9Z,12Z,15Z,18Z)-Tetracosapentaenoyl-CoA => (2E,6Z,9Z,12Z,15Z,18Z)-Tetracosahexaenoyl-CoA. (6Z,9Z,12Z,15Z,18Z)-Tetracosapentaenoyl-CoA + Oxygen <=> (2E,6Z,9Z,12Z,15Z,18Z)-Tetracosahexaenoyl-CoA + Hydrogen peroxide (R07950, EC 1.3.3.6). Catalysed by acyl-CoA oxidase: acox1, acox3.
Step 6: (2E,6Z,9Z,12Z,15Z,18Z)-Tetracosahexaenoyl-CoA => (3R,6Z,9Z,12Z,15Z,18Z)-3-Hydroxytetracosapentaenoyl-CoA. (3R,6Z,9Z,12Z,15Z,18Z)-3-Hydroxytetracosapentaenoyl-CoA <=> (2E,6Z,9Z,12Z,15Z,18Z)-Tetracosahexaenoyl-CoA + H2O (R07951, EC 4.2.1.119). Catalysed by (3R)-3-hydroxyacyl-CoA dehydrogenase / 3a,7a,12a-trihydroxy-5b-cholest-24-enoyl-CoA hydratase / enoyl-CoA hydratase 2: hsd17b4.
Step 7: (3R,6Z,9Z,12Z,15Z,18Z)-3-Hydroxytetracosapentaenoyl-CoA => (6Z,9Z,12Z,15Z,18Z)-3-Oxotetracosapentaenoyl-CoA. (3R,6Z,9Z,12Z,15Z,18Z)-3-Hydroxytetracosapentaenoyl-CoA + NAD+ <=> (6Z,9Z,12Z,15Z,18Z)-3-Oxotetracosapentaenoyl-CoA + NADH + H+ (R07952, EC 1.1.1.-). Catalysed by (3R)-3-hydroxyacyl-CoA dehydrogenase / 3a,7a,12a-trihydroxy-5b-cholest-24-enoyl-CoA hydratase / enoyl-CoA hydratase 2: hsd17b4.
Step 8: (6Z,9Z,12Z,15Z,18Z)-3-Oxotetracosapentaenoyl-CoA => (4Z,7Z,10Z,13Z,16Z)-Docosapentaenoyl-CoA. (4Z,7Z,10Z,13Z,16Z)-Docosapentaenoyl-CoA + Acetyl-CoA <=> CoA + (6Z,9Z,12Z,15Z,18Z)-3-Oxotetracosapentaenoyl-CoA (R07953, EC 2.3.1.16, 2.3.1.176). Catalysed by acetyl-CoA acyltransferase 1: acaa1; sterol carrier protein 2: scp2a.

## Heme biosynthesis, animals and fungi, glycine => heme (module M00868, complete in this genome)
Step 1: Glycine <=> 5-Aminolevulinate. Succinyl-CoA + Glycine <=> 5-Aminolevulinate + CoA + CO2 (R00830, EC 2.3.1.37). Catalysed by 5-aminolevulinate synthase: alas1 (139282447), 139288834, alas2 (139289102).
Step 2: 5-Aminolevulinate <=> Porphobilinogen. 2 5-Aminolevulinate <=> Porphobilinogen + 2 H2O (R00036, EC 4.2.1.24). Catalysed by porphobilinogen synthase: alad (139300975).
Step 3: Porphobilinogen <=> Hydroxymethylbilane. 4 Porphobilinogen + H2O <=> Hydroxymethylbilane + 4 Ammonia (R00084, EC 2.5.1.61). Catalysed by hydroxymethylbilane synthase: 139285234.
Step 4: Hydroxymethylbilane <=> Uroporphyrinogen III. Hydroxymethylbilane <=> Uroporphyrinogen III + H2O (R03165, EC 4.2.1.75). Catalysed by uroporphyrinogen-III synthase: uros (139303186).
Step 5: Uroporphyrinogen III <=> Coproporphyrinogen III. Uroporphyrinogen III <=> Coproporphyrinogen III + 4 CO2 (R03197, EC 4.1.1.37). Catalysed by uroporphyrinogen decarboxylase: urod (139296515).
Step 6: Coproporphyrinogen III <=> Protoporphyrinogen IX. Coproporphyrinogen III + Oxygen <=> Protoporphyrinogen IX + 2 CO2 + 2 H2O (R03220, EC 1.3.3.3). Catalysed by coproporphyrinogen III oxidase: cpox (139287882).
Step 7: Protoporphyrinogen IX <=> Protoporphyrin. Protoporphyrinogen IX + 3 Oxygen <=> Protoporphyrin + 3 Hydrogen peroxide (R03222, EC 1.3.3.4). Catalysed by protoporphyrinogen/coproporphyrinogen III oxidase: ppox (139290405).
Step 8: Protoporphyrin <=> Heme. Protoporphyrin + Fe2+ <=> Heme + 2 H+ (R00310, EC 4.98.1.1). Catalysed by protoporphyrin/coproporphyrin ferrochelatase: fech (139301569).

## Purine degradation, xanthine => urea (module M00546, complete in this genome)
Step 1: Xanthine <=> Urate. Xanthine + NAD+ + H2O <=> Urate + NADH + H+ (R02103, EC 1.17.1.4). Catalysed by xanthine dehydrogenase/oxidase: xdh (139306571). Alternatively: Xanthine + H2O + Oxygen <=> Urate + Hydrogen peroxide (R02107, EC 1.17.3.2). Catalysed by xanthine dehydrogenase/oxidase: xdh.
Step 2: Urate <=> 5-Hydroxyisourate. Urate + Oxygen + H2O <=> 5-Hydroxyisourate + Hydrogen peroxide (R02106, EC 1.7.3.3). Catalysed by urate oxidase: uox (139288021).
Step 3: 5-Hydroxyisourate <=> 5-Hydroxy-2-oxo-4-ureido-2,5-dihydro-1H-imidazole-5-carboxylate. 5-Hydroxyisourate + H2O <=> 5-Hydroxy-2-oxo-4-ureido-2,5-dihydro-1H-imidazole-5-carboxylate (R06601, EC 3.5.2.17). Catalysed by 5-hydroxyisourate hydrolase: 139286988, uraha (139288258).
Step 4: 5-Hydroxy-2-oxo-4-ureido-2,5-dihydro-1H-imidazole-5-carboxylate <=> (S)-Allantoin. 5-Hydroxy-2-oxo-4-ureido-2,5-dihydro-1H-imidazole-5-carboxylate <=> (S)-Allantoin + CO2 (R06604, EC 4.1.1.97). Catalysed by 2-oxo-4-hydroxy-4-carboxy-5-ureidoimidazoline decarboxylase: urad (139304434).
Step 5: (S)-Allantoin <=> Allantoate. (S)-Allantoin + H2O <=> Allantoate (R02425, EC 3.5.2.5). Catalysed by allantoinase: 139288146.
Step 6: Allantoate <=> Urea. Allantoate + H2O <=> (S)-Ureidoglycolate + Urea (R02422, EC 3.5.3.4). Catalysed by allantoicase: allc (139302454).

## Steroid hormone biosynthesis, cholesterol => pregnenolone => progesterone (module M00107, complete in this genome)
Step 1: Cholesterol <=> 20alpha-Hydroxycholesterol. Cholesterol + Oxygen + 2 H+ + 2 Reduced adrenal ferredoxin <=> 20alpha-Hydroxycholesterol + H2O + 2 Oxidized adrenal ferredoxin (R01454, EC 1.14.15.6). Catalysed by cholesterol monooxygenase (side-chain-cleaving): cyp11a1.2 (139286123).
Step 2: 20alpha-Hydroxycholesterol <=> 20alpha,22beta-Dihydroxycholesterol. 20alpha-Hydroxycholesterol + Oxygen + 2 Reduced adrenal ferredoxin + 2 H+ <=> 20alpha,22beta-Dihydroxycholesterol + H2O + 2 Oxidized adrenal ferredoxin (R04854, EC 1.14.15.6). Catalysed by cholesterol monooxygenase (side-chain-cleaving): cyp11a1.2.
Step 3: From the substrate of step 1: Cholesterol <=> 22(R)-Hydroxycholesterol. Cholesterol + Oxygen + 2 Reduced adrenal ferredoxin + 2 H+ <=> 22(R)-Hydroxycholesterol + H2O + 2 Oxidized adrenal ferredoxin (R02723, EC 1.14.15.6). Catalysed by cholesterol monooxygenase (side-chain-cleaving): cyp11a1.2.
Step 4: 22(R)-Hydroxycholesterol <=> 20alpha,22beta-Dihydroxycholesterol. 22(R)-Hydroxycholesterol + Oxygen + 2 Reduced adrenal ferredoxin + 2 H+ <=> 20alpha,22beta-Dihydroxycholesterol + H2O + 2 Oxidized adrenal ferredoxin (R04855, EC 1.14.15.6). Catalysed by cholesterol monooxygenase (side-chain-cleaving): cyp11a1.2.
Step 5: 20alpha,22beta-Dihydroxycholesterol <=> Pregnenolone. 20alpha,22beta-Dihydroxycholesterol + Oxygen + 2 Reduced adrenal ferredoxin + 2 H+ <=> 4-Methylpentanal + Pregnenolone + 2 H2O + 2 Oxidized adrenal ferredoxin (R03933, EC 1.14.15.6). Catalysed by cholesterol monooxygenase (side-chain-cleaving): cyp11a1.2.
Step 6: Pregnenolone <=> Progesterone. Pregnenolone + NAD+ <=> Progesterone + NADH + H+ (R02216, EC 1.1.1.145, 5.3.3.1). Catalysed by 3beta-hydroxy-Delta5-steroid dehydrogenase / steroid Delta-isomerase: hsd3b1 (139292344).

## Ubiquinone biosynthesis, eukaryotes, 4-hydroxybenzoate + polyprenyl-PP => ubiquinone (module M00128, complete in this genome)
Step 1: 4-Hydroxybenzoate + all-trans-Polyprenyl diphosphate <=> 4-Hydroxy-3-polyprenylbenzoate. all-trans-Polyprenyl diphosphate + 4-Hydroxybenzoate <=> 4-Hydroxy-3-polyprenylbenzoate + Diphosphate (R05000, EC 2.5.1.39). Catalysed by 4-hydroxybenzoate polyprenyltransferase: coq2 (139284026).
Step 2: 4-Hydroxy-3-polyprenylbenzoate <=> 3,4-Dihydroxy-5-polyprenylbenzoate. Reaction R08770.
Step 3: 3,4-Dihydroxy-5-polyprenylbenzoate <=> 3-Methoxy-4-hydroxy-5-polyprenylbenzoate. 3,4-Dihydroxy-5-polyprenylbenzoate + S-Adenosyl-L-methionine <=> 3-Methoxy-4-hydroxy-5-polyprenylbenzoate + S-Adenosyl-L-homocysteine (R08771, EC 2.1.1.114). Catalysed by polyprenyldihydroxybenzoate methyltransferase / 3-demethylubiquinol 3-O-methyltransferase: coq3 (139290643).
Step 4: 3-Methoxy-4-hydroxy-5-polyprenylbenzoate <=> 2-Polyprenyl-6-methoxyphenol. 3-Methoxy-4-hydroxy-5-polyprenylbenzoate <=> 2-Polyprenyl-6-methoxyphenol + CO2 (R08772, EC 4.1.1.130). Catalysed by 4-hydroxy-3-methoxy-5-polyprenylbenzoate decarboxylase: coq4 (139301033).
Step 5: 2-Polyprenyl-6-methoxyphenol <=> 2-Methoxy-6-all-trans-polyprenyl-1,4-benzoquinol. Reaction R13426.
Step 6: 2-Methoxy-6-all-trans-polyprenyl-1,4-benzoquinol <=> 5-Methoxy-2-methyl-3-(all-trans-polyprenyl)benzene-1,4-diol. S-Adenosyl-L-methionine + 2-Methoxy-6-all-trans-polyprenyl-1,4-benzoquinol <=> S-Adenosyl-L-homocysteine + 5-Methoxy-2-methyl-3-(all-trans-polyprenyl)benzene-1,4-diol (R09737, EC 2.1.1.201). Catalysed by 2-methoxy-6-polyprenyl-1,4-benzoquinol methylase: coq5 (139284567).
Step 7: 5-Methoxy-2-methyl-3-(all-trans-polyprenyl)benzene-1,4-diol => 2-Polyprenyl-3-methyl-6-methoxy-1,4-benzoquinone. Reaction R13456.
Step 8: 2-Polyprenyl-3-methyl-6-methoxy-1,4-benzoquinone <=> 2-Polyprenyl-3-methyl-5-hydroxy-6-methoxy-1,4-benzoquinone. 2-Polyprenyl-3-methyl-6-methoxy-1,4-benzoquinone + NADH + Oxygen <=> 2-Polyprenyl-3-methyl-5-hydroxy-6-methoxy-1,4-benzoquinone + NAD+ + H2O (R13408, EC 1.14.13.253). Catalysed by 3-demethoxyubiquinone 3-hydroxylase (NADH): coq7 (139299965).
Step 9: 2-Polyprenyl-3-methyl-5-hydroxy-6-methoxy-1,4-benzoquinone <=> Ubiquinone. 2-Polyprenyl-3-methyl-5-hydroxy-6-methoxy-1,4-benzoquinone + S-Adenosyl-L-methionine <=> Ubiquinone + S-Adenosyl-L-homocysteine (R08781, EC 2.1.1.64). Catalysed by polyprenyldihydroxybenzoate methyltransferase / 3-demethylubiquinol 3-O-methyltransferase: coq3.

## Glucuronate pathway (uronate pathway) (module M00014, complete in this genome)
Step 1: UDP-glucose <=> UDP-glucuronate. UDP-glucose + H2O + 2 NAD+ <=> UDP-glucuronate + 2 NADH + 2 H+ (R00286, EC 1.1.1.22). Catalysed by UDPglucose 6-dehydrogenase: ugdh (139300227).
Step 2: UDP-glucuronate <=> beta-D-Glucuronoside. UDP-glucuronate + ROH <=> UDP + beta-D-Glucuronoside (R01383, EC 2.4.1.17). Catalysed by glucuronosyltransferase: 139296065, ugt5g1 (139306067).
Step 3: beta-D-Glucuronoside <=> D-Glucuronate. H2O + beta-D-Glucuronoside <=> D-Glucuronate + Alcohol (R01478, EC 3.2.1.31). Catalysed by beta-glucuronidase: gusb; klotho: kl (139295303).
Step 4: D-Glucuronate <=> L-Gulonate. L-Gulonate + NADP+ <=> D-Glucuronate + NADPH + H+ (R01481, EC 1.1.1.2). Catalysed by alcohol dehydrogenase (NADP+): akr1a1a (139283986), akr1a1b (139287284).
Step 5: L-Gulonate <=> 3-Dehydro-L-gulonate. L-Gulonate + NAD+ <=> 3-Dehydro-L-gulonate + NADH + H+ (R02640, EC 1.1.1.45). Catalysed by L-gulonate 3-dehydrogenase: cryl1 (139292477).
Step 6: 3-Dehydro-L-gulonate <=> L-Xylulose. Reaction R01905.
Step 7: L-Xylulose <=> Xylitol. Reaction R01904.
Step 8: Xylitol <=> D-Xylulose. Xylitol + NAD+ <=> D-Xylulose + NADH + H+ (R01896, EC 1.1.1.14). Catalysed by L-iditol 2-dehydrogenase: sord (139286792).
Step 9: D-Xylulose <=> D-Xylulose 5-phosphate. Reaction R01639.

## C5 isoprenoid biosynthesis, mevalonate pathway (module M00095, complete in this genome)
Step 1: Acetyl-CoA <=> Acetoacetyl-CoA. Reaction R00238 (acat1, acat2, acaa2, hadhb, acaa1), as in step 28 of module M00087.
Step 2: Acetoacetyl-CoA + Acetyl-CoA <=> (S)-3-Hydroxy-3-methylglutaryl-CoA. (S)-3-Hydroxy-3-methylglutaryl-CoA + CoA <=> Acetyl-CoA + H2O + Acetoacetyl-CoA (R01978, EC 2.3.3.10). Catalysed by hydroxymethylglutaryl-CoA synthase: hmgcs1 (139301506).
Step 3: (S)-3-Hydroxy-3-methylglutaryl-CoA <=> (R)-Mevalonate. (R)-Mevalonate + CoA + 2 NADP+ <=> (S)-3-Hydroxy-3-methylglutaryl-CoA + 2 NADPH + 2 H+ (R02082, EC 1.1.1.34). Catalysed by hydroxymethylglutaryl-CoA reductase (NADPH): hmgcra (139284018), 139300876.
Step 4: (R)-Mevalonate <=> (R)-5-Phosphomevalonate. ATP + (R)-Mevalonate <=> ADP + (R)-5-Phosphomevalonate (R02245, EC 2.7.1.36). Catalysed by mevalonate kinase: mvk (139284393).
Step 5: (R)-5-Phosphomevalonate <=> (R)-5-Diphosphomevalonate. ATP + (R)-5-Phosphomevalonate <=> ADP + (R)-5-Diphosphomevalonate (R03245, EC 2.7.4.2). Catalysed by phosphomevalonate kinase: pmvk (139290540).
Step 6: (R)-5-Diphosphomevalonate <=> Isopentenyl diphosphate. Reaction R01121.
Step 7: Isopentenyl diphosphate <=> Dimethylallyl diphosphate (R01123, EC 5.3.3.2). Catalysed by isopentenyl-diphosphate Delta-isomerase: idi1 (139304138).

## N-glycan biosynthesis, complex type (module M00075, complete in this genome)
Step 1: (GlcNAc)3 (Man)5 (Asn)1 <=> (GlcNAc)3 (Man)3 (Asn)1. G00013 + 2 H2O <=> G00014 + 2 alpha-D-Mannose (R05984, EC 3.2.1.114). Catalysed by alpha-mannosidase II: man2a2 (139286549), man2a1 (139301225).
Step 2: (GlcNAc)3 (Man)3 (Asn)1 <=> (GlcNAc)4 (Man)3 (Asn)1. UDP-N-acetyl-D-glucosamine + G00014 <=> UDP + G00015 (R05985, EC 2.4.1.143). Catalysed by alpha-1,6-mannosyl-glycoprotein beta-1,2-N-acetylglucosaminyltransferase: mgat2 (139302343), 139302529.
Step 3: (GlcNAc)4 (Man)3 (Asn)1 <=> (GlcNAc)5 (Man)3 (Asn)1. UDP-N-acetyl-D-glucosamine + G00015 <=> UDP + G00019 (R05986, EC 2.4.1.144). Catalysed by beta-1,4-mannosyl-glycoprotein beta-1,4-N-acetylglucosaminyltransferase: mgat3b (139301189).
Step 4: From the product of step 2: (GlcNAc)4 (Man)3 (Asn)1 <=> (GlcNAc)5 (Man)3 (Asn)1. UDP-N-acetyl-D-glucosamine + G00015 <=> UDP + G00020 (R05987, EC 2.4.1.145). Catalysed by alpha-1,3-mannosylglycoprotein beta-1,4-N-acetylglucosaminyltransferase A/B: mgat4b (139291376), mgat4a (139292398).
Step 5: (GlcNAc)5 (Man)3 (Asn)1 <=> (GlcNAc)6 (Man)3 (Asn)1. Reaction R05991.
Step 6: (GlcNAc)6 (Man)3 (Asn)1 <=> (GlcNAc)7 (Man)3 (Asn)1. Reaction R05992.
Step 7: From the product of step 2: (GlcNAc)4 (Man)3 (Asn)1 <=> Core fucose. GDP-L-fucose + G00015 <=> GDP + Core fucose (R05988, EC 2.4.1.68). Catalysed by glycoprotein 6-alpha-L-fucosyltransferase: fut8b (139302391).
Step 8: Core fucose <=> (Gal)2 (GlcNAc)4 (LFuc)1 (Man)3 (Asn)1. 2 UDP-D-galactose + Core fucose <=> 2 UDP + G00017 (R05989, EC 2.4.1.38). Catalysed by beta-1,4-galactosyltransferase 1: b4galt1l (139291119), 139304277; beta-1,4-galactosyltransferase 2: b4galt2 (139296379); beta-1,4-galactosyltransferase 3: b4galt3 (139289462), 139289892.
Step 9: (Gal)2 (GlcNAc)4 (LFuc)1 (Man)3 (Asn)1 <=> DS 3. Reaction R05990.

## Tetrahydrobiopterin biosynthesis, GTP => BH4 (module M00842, complete in this genome)
Step 1: GTP <=> Formamidopyrimidine nucleoside triphosphate. GTP + H2O <=> Formamidopyrimidine nucleoside triphosphate (R00428, EC 3.5.4.16). Catalysed by GTP cyclohydrolase IA: gch1 (139286032), 139287914, gch2 (139303436).
Step 2: Formamidopyrimidine nucleoside triphosphate <=> 2,5-Diaminopyrimidine nucleoside triphosphate. Formamidopyrimidine nucleoside triphosphate + H2O <=> 2,5-Diaminopyrimidine nucleoside triphosphate + Formate (R05046, EC 3.5.4.16). Catalysed by GTP cyclohydrolase IA: gch1, 139287914, gch2.
Step 3: 2,5-Diaminopyrimidine nucleoside triphosphate <=> 2,5-Diamino-6-(5'-triphosphoryl-3',4'-trihydroxy-2'-oxopentyl)-amino-4-oxopyrimidine (R05048, EC 3.5.4.16). Catalysed by GTP cyclohydrolase IA: gch1, 139287914, gch2.
Step 4: 2,5-Diamino-6-(5'-triphosphoryl-3',4'-trihydroxy-2'-oxopentyl)-amino-4-oxopyrimidine <=> 7,8-Dihydroneopterin 3'-triphosphate. 7,8-Dihydroneopterin 3'-triphosphate + H2O <=> 2,5-Diamino-6-(5'-triphosphoryl-3',4'-trihydroxy-2'-oxopentyl)-amino-4-oxopyrimidine (R04639, EC 3.5.4.16). Catalysed by GTP cyclohydrolase IA: gch1, 139287914, gch2.
Step 5: 7,8-Dihydroneopterin 3'-triphosphate <=> 6-Pyruvoyltetrahydropterin. 7,8-Dihydroneopterin 3'-triphosphate <=> 6-Pyruvoyltetrahydropterin + Triphosphate (R04286, EC 4.2.3.12). Catalysed by 6-pyruvoyltetrahydropterin/6-carboxytetrahydropterin synthase: pts (139303326), 139303684.
